SRR9274874.asm1 (Gibbons-Lab/2021_microbiome_course_data): Nitrogen metabolism
Organism: an organism or community that the file does not name
14 reactions and 11 genes.
The model file names no subsystems; reactions are grouped by the subsystem or pathway that their identifiers have in BiGG, VMH, KEGG or MetaCyc, so a group may be only a fragment of its pathway.

1. Agmatine deaminase (AGMDA), EC 3.5.3.12
   Agmatine + H2O → N-Carbamoylputrescine + Ammonium  (cytosol)
   Genes: k141_155_2

2. N-carbamoylputrescine amidohydrolase (CBPAH)
   N-Carbamoylputrescine + 2 H2O + H+ → Bicarbonate + Ammonium + Putrescine  (cytosol)
   Genes: k141_155_1

3. Allantoinase (ALLTN), EC 3.5.2.5
   Allantoin + H2O → Allantoate + H+  (cytosol)
   Genes: k141_217_4 or k141_406_13

4. Glycine cleavage system, cytosol (GLYCL_2), EC 1.4.4.2, 1.8.1.4, 2.1.2.10
   CO2 + 5,10-Methylenetetrahydrofolate + NADH + Ammonium → Glycine + NAD+ + 5,6,7,8-Tetrahydrofolate  (cytosol)
   Genes: k141_406_16

5. NADH:flavorubredoxin oxidoreductase (NHFRBO), EC 1.7.1.14
   H+ + NADH + 2 Nitric oxide → H2O + Nitrous oxide + NAD+  (cytosol)
   Genes: k141_319_4

6. Nitrous oxide reductase (nadh) (N2OR), EC 1.7.99.6
   H+ + Nitrous oxide + NADH → H2O + Nitrogen + NAD+  (cytosol)
   Genes: k141_414_40

7. Nitrite Reductase (NADPH) (NTRIR2y), EC 1.7.1.4
   5 H+ + 3 NADPH + Nitrite → 2 H2O + 3 NADP+ + Ammonium  (cytosol)
   Genes: k141_204_16

8. Nitrite Reductase (Ubiquinole-8, periplasm) (NTRIR3pp)
   2 H+ [periplasm] + Nitrite [periplasm] + 3 Ubiquinol-8 [cytosol] → 2 H2O [periplasm] + Ammonium [periplasm] + 3 Ubiquinone-8 [cytosol]
   Genes: k141_276_5

9. Nitrite Reductase (Menaquinole-8, periplasm) (NTRIR4pp)
   2 H+ [periplasm] + 3 Menaquinol 8 [cytosol] + Nitrite [periplasm] → 2 H2O [periplasm] + 3 Menaquinone 8 [cytosol] + Ammonium [periplasm]
   Genes: k141_276_5

10. Nitrite reductase (NADH) (NTRIRx)
   4 H+ + 3 NADH + Nitrite → H2O + 3 NAD+ + Ammonium hydroxide  (cytosol)
   Genes: k141_204_16

11. Nitrite reductase (NADPH) (NTRIRy), EC 1.7.1.4
   4 H+ + 3 NADPH + Nitrite → H2O + 3 NADP+ + Ammonium hydroxide  (cytosol)
   Genes: k141_204_16

12. Ureidoglycolate hydrolase (UGLYCH), EC 3.5.1.116, 3.5.3.19
   H2O + 2 H+ + (-)-Ureidoglycolate → CO2 + Glyoxylate + 2 Ammonium  (cytosol)

13. Glutamate dehydrogenase (NAD) (GDH1), EC 1.4.1.2, 1.4.1.3, 1.4.1.4
   L-Glutamate + H2O + NAD+ ⇌ 2-Oxoglutarate + 2 H+ + NADH + Ammonia  (cytosol)
   Genes: k141_366_6

14. L-glutamate ferredoxin oxidoreductase (GLMS_syn), EC 1.4.7.1
   2-Oxoglutarate + 2 Reduced ferredoxin + L-Glutamine + 2 H+ → 2 Oxidized ferredoxin + 2 L-Glutamate  (cytosol)
   Genes: k141_239_16

Genes: k141_155_2, k141_217_4, k141_406_13, k141_155_1, k141_366_6, k141_239_16, k141_406_16, k141_414_40, k141_319_4, k141_204_16, k141_276_5